ROS detoxification in Homo sapiens
Subsystem of brain_model (sysbiolux/ISB705MetabolicNetworkModeling), a genome-scale metabolic model of Homo sapiens. It holds 4 reactions and 3 genes.

reaction | equation | compartment | EC | gene rule | PMID
Catalase | 2 Hydrogen peroxide => Oxygen + 2 H2O | mitochondrion | 1.11.1.21, 1.11.1.6 | CAT | -
"Superoxide Dismutase, Extracellular" | 2 Hydrogen Ion + 2 Superoxide => Hydrogen peroxide + Oxygen | extracellular space | 1.15.1.1 | SOD3 | -
Superoxide Dismutase | 2 Hydrogen Ion + 2 Superoxide => Oxygen + Hydrogen peroxide | mitochondrion | 1.15.1.1 | SOD2 | -
Superoxide Dismutase | 2 Hydrogen Ion + 2 Superoxide => Oxygen + Hydrogen peroxide | cytosol | 1.15.1.1 | SOD3 | -

Genes: CAT, SOD3, SOD2